Folate biosynthesis - Sphingobium sp. YG1
KEGG pathway spyg00790
Organism: Sphingobium sp. YG1 (Prokaryotes > Bacteria > Alphaproteobacteria > Sphingobium)
Projected from a reference pathway through KEGG orthologs, so not all of it need apply to this organism.
Class: Metabolism > Metabolism of cofactors and vitamins

Molybdenum cofactor biosynthesis, GTP => molybdenum cofactor (module M00880, complete in this genome):
(1) GTP => (8S)-3',8-Cyclo-7,8-dihydroguanosine 5'-triphosphate. GTP + S-Adenosyl-L-methionine + Reduced acceptor <=> (8S)-3',8-Cyclo-7,8-dihydroguanosine 5'-triphosphate + 5'-Deoxyadenosine + L-Methionine + Acceptor (R09394, EC 4.1.99.22). Catalysed by GTP 3',8-cyclase: YGS_C1P0549.
(2) (8S)-3',8-Cyclo-7,8-dihydroguanosine 5'-triphosphate => Precursor Z. (8S)-3',8-Cyclo-7,8-dihydroguanosine 5'-triphosphate + H2O <=> Precursor Z + Diphosphate (R11372, EC 4.6.1.17). Catalysed by cyclic pyranopterin monophosphate synthase: YGS_C1P1201.
(3) Precursor Z => Molybdopterin. Precursor Z + 2 Thiocarboxy-[sulfur-carrier protein] <=> Molybdopterin + 2 Sulfur-carrier protein (R09395, EC 2.8.1.12). Catalysed by molybdopterin synthase catalytic subunit: YGS_C1P0328.
(4) Molybdopterin => Adenylated molybdopterin. ATP + Molybdopterin <=> Diphosphate + Adenylated molybdopterin (R09726, EC 2.7.7.75). Catalysed by molybdopterin adenylyltransferase: YGS_C1P1054.
(5) Adenylated molybdopterin => Molybdoenzyme molybdenum cofactor. Adenylated molybdopterin + Molybdate <=> Molybdoenzyme molybdenum cofactor + AMP + H2O (R09735, EC 2.10.1.1). Catalysed by molybdopterin molybdotransferase: YGS_C1P1202.

Tetrahydrofolate biosynthesis, GTP => THF (module M00126, partly present):
(1) GTP => Formamidopyrimidine nucleoside triphosphate. GTP + H2O <=> Formamidopyrimidine nucleoside triphosphate (R00428, EC 3.5.4.16). Catalysed by GTP cyclohydrolase IA: YGS_C1P0429.
(2) Formamidopyrimidine nucleoside triphosphate => 2,5-Diaminopyrimidine nucleoside triphosphate. Formamidopyrimidine nucleoside triphosphate + H2O <=> 2,5-Diaminopyrimidine nucleoside triphosphate + Formate (R05046, EC 3.5.4.16). Catalysed by GTP cyclohydrolase IA: YGS_C1P0429.
(3) 2,5-Diaminopyrimidine nucleoside triphosphate <=> 2,5-Diamino-6-(5'-triphosphoryl-3',4'-trihydroxy-2'-oxopentyl)-amino-4-oxopyrimidine (R05048, EC 3.5.4.16). Catalysed by GTP cyclohydrolase IA: YGS_C1P0429.
(4) 2,5-Diamino-6-(5'-triphosphoryl-3',4'-trihydroxy-2'-oxopentyl)-amino-4-oxopyrimidine => 7,8-Dihydroneopterin 3'-triphosphate. 7,8-Dihydroneopterin 3'-triphosphate + H2O <=> 2,5-Diamino-6-(5'-triphosphoryl-3',4'-trihydroxy-2'-oxopentyl)-amino-4-oxopyrimidine (R04639, EC 3.5.4.16). Catalysed by GTP cyclohydrolase IA: YGS_C1P0429.
(5) 7,8-Dihydroneopterin 3'-triphosphate => Dihydroneopterin phosphate. Reaction R04638. No gene is listed for this step.
(6) Dihydroneopterin phosphate => 7,8-Dihydroneopterin. Reaction R04621. No gene is listed for this step.
* Alternative to steps 5-6: 7,8-Dihydroneopterin 3'-triphosphate => 7,8-Dihydroneopterin. 7,8-Dihydroneopterin 3'-triphosphate + 3 H2O <=> 7,8-Dihydroneopterin + 3 Orthophosphate (R04620, EC 3.1.3.1). Catalysed by alkaline phosphatase: YGS_C2P1131; alkaline phosphatase D: YGS_C1P1003, YGS_C2P1215, YGS_C2P1132, YGS_C2P1343, YGS_C2P1349.
(7) 7,8-Dihydroneopterin => 6-(Hydroxymethyl)-7,8-dihydropterin. Reaction R03504. No gene is listed for this step.
(8) 6-(Hydroxymethyl)-7,8-dihydropterin => 6-Hydroxymethyl-7,8-dihydropterin diphosphate. ATP + 6-(Hydroxymethyl)-7,8-dihydropterin <=> AMP + 6-Hydroxymethyl-7,8-dihydropterin diphosphate (R03503, EC 2.7.6.3). Catalysed by 2-amino-4-hydroxy-6-hydroxymethyldihydropteridine diphosphokinase: YGS_C1P0626.
(9) From the product of step 7: 6-(Hydroxymethyl)-7,8-dihydropterin => Dihydropteroate. 6-(Hydroxymethyl)-7,8-dihydropterin + 4-Aminobenzoate <=> Dihydropteroate + H2O (R03066, EC 2.5.1.15). Catalysed by dihydropteroate synthase: YGS_C1P1805.
(10) From the product of step 8: 6-Hydroxymethyl-7,8-dihydropterin diphosphate => Dihydropteroate. 6-Hydroxymethyl-7,8-dihydropterin diphosphate + 4-Aminobenzoate <=> Diphosphate + Dihydropteroate (R03067, EC 2.5.1.15). Catalysed by dihydropteroate synthase: YGS_C1P1805.
(11) Dihydropteroate => Dihydrofolate. ATP + Dihydropteroate + L-Glutamate <=> ADP + Orthophosphate + Dihydrofolate (R02237, EC 6.3.2.12, 6.3.2.17). Catalysed by dihydrofolate synthase / folylpolyglutamate synthase: YGS_C1P0686.
(12) Dihydrofolate <=> Tetrahydrofolate. Tetrahydrofolate + NAD+ <=> Dihydrofolate + NADH + H+ (R00936, EC 1.5.1.3). Catalysed by dihydrofolate reductase: YGS_C1P1460. Alternatively: Tetrahydrofolate + NADP+ <=> Dihydrofolate + NADPH + H+ (R00939, EC 1.5.1.3). Catalysed by dihydrofolate reductase: YGS_C1P1460.

PreQ1 biosynthesis, GTP => 7-Aminomethyl-7-deazaguanine (module M00988, partly present):
(1) GTP => Formamidopyrimidine nucleoside triphosphate. Reaction R00428 (YGS_C1P0429), as in step 1 of module M00126.
(2) Formamidopyrimidine nucleoside triphosphate => 2,5-Diaminopyrimidine nucleoside triphosphate. Reaction R05046 (YGS_C1P0429), as in step 2 of module M00126.
(3) 2,5-Diaminopyrimidine nucleoside triphosphate => 2,5-Diamino-6-(5'-triphosphoryl-3',4'-trihydroxy-2'-oxopentyl)-amino-4-oxopyrimidine. Reaction R05048 (YGS_C1P0429), as in step 3 of module M00126.
(4) 2,5-Diamino-6-(5'-triphosphoryl-3',4'-trihydroxy-2'-oxopentyl)-amino-4-oxopyrimidine => 7,8-Dihydroneopterin 3'-triphosphate. Reaction R04639 (YGS_C1P0429), as in step 4 of module M00126.
(5) 7,8-Dihydroneopterin 3'-triphosphate => 6-Carboxy-5,6,7,8-tetrahydropterin. Reaction R09959. No gene is listed for this step.
(6) 6-Carboxy-5,6,7,8-tetrahydropterin => 7-Carboxy-7-carbaguanine. 6-Carboxy-5,6,7,8-tetrahydropterin <=> 7-Carboxy-7-carbaguanine + Ammonia (R10002, EC 4.3.99.3). Catalysed by 7-carboxy-7-deazaguanine synthase: YGS_C1P3196.
(7) 7-Carboxy-7-carbaguanine => 7-Cyano-7-carbaguanine. 2 ATP + Ammonia + 7-Carboxy-7-carbaguanine <=> 2 AMP + 2 Diphosphate + 7-Cyano-7-carbaguanine (R09978, EC 6.3.4.20). Catalysed by 7-cyano-7-deazaguanine synthase: YGS_C1P3195.
(8) 7-Cyano-7-carbaguanine => 7-Aminomethyl-7-carbaguanine. 7-Aminomethyl-7-carbaguanine + 2 NADP+ <=> 7-Cyano-7-carbaguanine + 2 NADPH + 2 H+ (R07605, EC 1.7.1.13). Catalysed by 7-cyano-7-deazaguanine reductase: YGS_C1P3027.

Further reactions:
* GTP => 2,5-Diamino-6-(5-phospho-D-ribosylamino)pyrimidin-4(3H)-one. GTP + 4 H2O <=> Formate + 2,5-Diamino-6-(5-phospho-D-ribosylamino)pyrimidin-4(3H)-one + 2 Orthophosphate (R00425, EC 3.5.4.25). Catalysed by GTP cyclohydrolase II: YGS_C1P2563; 3,4-dihydroxy 2-butanone 4-phosphate synthase / GTP cyclohydrolase II: YGS_C1P2448.
* 7,8-Dihydroneopterin 3'-triphosphate <=> 7,8-Dihydromonapterin 3'-triphosphate (R11082, EC 5.1.99.7). Catalysed by D-erythro-7,8-dihydroneopterin triphosphate epimerase: YGS_C2P1137.
* Dihydrofolate <=> Folate. Dihydrofolate + NAD+ <=> Folate + NADH + H+ (R02235, EC 1.5.1.3). Catalysed by dihydrofolate reductase: YGS_C1P1460.
* Folate => Tetrahydrofolate. Tetrahydrofolate + 2 NAD+ <=> Folate + 2 NADH + 2 H+ (R00937, EC 1.5.1.3). Catalysed by dihydrofolate reductase: YGS_C1P1460.
* Tetrahydrofolate <=> THF-L-glutamate. ATP + Tetrahydrofolate + L-Glutamate <=> ADP + Orthophosphate + THF-L-glutamate (R00942, EC 6.3.2.17). Catalysed by dihydrofolate synthase / folylpolyglutamate synthase: YGS_C1P0686.
* Folate => Tetrahydrofolate. Tetrahydrofolate + 2 NADP+ <=> Folate + 2 NADPH + 2 H+ (R00940, EC 1.5.1.3). Catalysed by dihydrofolate reductase: YGS_C1P1460.
* Dihydrofolate <=> Folate. Dihydrofolate + NADP+ <=> Folate + NADPH + H+ (R02236, EC 1.5.1.3). Catalysed by dihydrofolate reductase: YGS_C1P1460.
* Tetrahydrobiopterin => 4a-Hydroxytetrahydrobiopterin. L-Phenylalanine + Tetrahydrobiopterin + Oxygen <=> L-Tyrosine + 4a-Hydroxytetrahydrobiopterin (R07211, EC 1.14.16.1). Catalysed by phenylalanine-4-hydroxylase: YGS_C2P1029.
* 4a-Hydroxytetrahydrobiopterin => Dihydrobiopterin. 4a-Hydroxytetrahydrobiopterin <=> Dihydrobiopterin + H2O (R04734, EC 4.2.1.96). Catalysed by 4a-hydroxytetrahydrobiopterin dehydratase: YGS_C1P1686.
* 7,8-Dihydrobiopterin => Tetrahydrobiopterin. Tetrahydrobiopterin + NADP+ <=> 7,8-Dihydrobiopterin + NADPH + H+ (R11765, EC 1.5.1.3). Catalysed by dihydrofolate reductase: YGS_C1P1460.
* Molybdoenzyme molybdenum cofactor => Guanylyl molybdenum cofactor. Molybdoenzyme molybdenum cofactor + GTP <=> Guanylyl molybdenum cofactor + Diphosphate (R11581, EC 2.7.7.77). Catalysed by molybdenum cofactor guanylyltransferase: YGS_C1P1961.
* Molybdoenzyme molybdenum cofactor => Cytidylyl molybdenum cofactor. Molybdoenzyme molybdenum cofactor + CTP <=> Cytidylyl molybdenum cofactor + Diphosphate (R11582, EC 2.7.7.76). Catalysed by molybdenum cofactor cytidylyltransferase: YGS_C1P0428.
* Chorismate => 4-Amino-4-deoxychorismate. Chorismate + L-Glutamine <=> 4-Amino-4-deoxychorismate + L-Glutamate (R01716, EC 2.6.1.85). Catalysed by para-aminobenzoate synthetase component I: YGS_C1P3223.
* 4-Amino-4-deoxychorismate => 4-Aminobenzoate. 4-Amino-4-deoxychorismate <=> 4-Aminobenzoate + Pyruvate (R05553, EC 4.1.3.38). Catalysed by 4-amino-4-deoxychorismate lyase: YGS_C1P3224.
* THF-polyglutamate <=> THF-polyglutamate. ATP + THF-polyglutamate(n) + L-Glutamate <=> ADP + Orthophosphate + THF-polyglutamate(n+1) (R04241, EC 6.3.2.17). Catalysed by dihydrofolate synthase / folylpolyglutamate synthase: YGS_C1P0686.

Compounds on the reference map, across all species:
GTP; Tetrahydrofolate; 5-Phospho-alpha-D-ribose 1-diphosphate; 4-Hydroxybenzoate; Chorismate; Glycolaldehyde; Dihydrobiopterin; Tetrahydrobiopterin; Dihydrofolate; Folate; 4-Aminobenzoate; Sepiapterin; Dihydropteroate; 5,6,7,8-Tetrahydromethanopterin; 6-(Hydroxymethyl)-7,8-dihydropterin; 2,5-Diamino-6-(5-phospho-D-ribosylamino)pyrimidin-4(3H)-one; Pyrimidodiazepine; 7,8-Dihydrobiopterin; THF-polyglutamate; 6-Pyruvoyltetrahydropterin; 6-Lactoyl-5,6,7,8-tetrahydropterin; 6-Hydroxymethyl-7,8-dihydropterin diphosphate; 7,8-Dihydroneopterin; 7,8-Dihydroneopterin 3'-triphosphate; Formamidopyrimidine nucleoside triphosphate; 2,5-Diaminopyrimidine nucleoside triphosphate; Molybdopterin; Dihydroneopterin phosphate; Neopterin; 7,8-Dihydromethanopterin; 2,5-Diamino-6-(5'-triphosphoryl-3',4'-trihydroxy-2'-oxopentyl)-amino-4-oxopyrimidine; Biopterin; THF-L-glutamate; 4-Amino-4-deoxychorismate; 4a-Hydroxytetrahydrobiopterin; 7-Cyano-7-carbaguanine; 7-Aminomethyl-7-carbaguanine; Molybdoenzyme molybdenum cofactor; Precursor Z; Tetrahydrosarcinapterin; Adenylated molybdopterin; Guanylyl molybdenum cofactor; 6-Carboxy-5,6,7,8-tetrahydropterin; 7-Carboxy-7-carbaguanine; L-threo-Tetrahydrobiopterin; 4-(beta-D-Ribofuranosyl)aniline 5'-phosphate; N-[(7,8-Dihydropterin-6-yl)methyl]-4-(beta-D-ribofuranosyl)aniline 5'-phosphate; 7,8-Dihydroneopterin 2'-phosphate; 7,8-Dihydroneopterin 2',3'-cyclic phosphate; 5,6,7,8-Tetrahydromonapterin; 7,8-Dihydromonapterin; 7,8-Dihydroxanthopterin; 7,8-Dihydromonapterin 3'-triphosphate; 4-(beta-D-Ribofuranosyl)phenol 5'-phosphate; (8S)-3',8-Cyclo-7,8-dihydroguanosine 5'-triphosphate; Cytidylyl molybdenum cofactor; Thio-molybdenum cofactor; 6-(1'-Hydroxy-2'-oxopropyl)-tetrahydropterin

Modules complete in this genome:
* Molybdenum cofactor biosynthesis, GTP => molybdenum cofactor (M00880)

Related pathways:
* Purine metabolism; Benzoate degradation; Phenylalanine, tyrosine and tryptophan biosynthesis; One carbon pool by folate; Methane metabolism
